1321939.6 (emmamglass/PATHGENN): Valine, leucine and isoleucine degradation
Organism: Helicobacter pylori UM037
8 reactions and 3 genes.
The model file names no subsystems; reactions are grouped by the subsystem or pathway that their identifiers have in BiGG, VMH, KEGG or MetaCyc, so a group may be only a fragment of its pathway.
Gene identifiers with a prefix, such as hpyi:K750_05510, appear to be sequence matches in KEGG and can belong to other species.

1. 3-Hydroxy-2-methylpropanoate:NAD+ oxidoreductase (rxn35544_c), EC 1.1.1.31, 1.1.1.35
   (2R)-3-hydroxy-2-methylpropanoate + NAD <=> (2S)-2-methyl-3-oxopropanoate + NADH + H+  (cytosol)
   Genes: hpyi:K750_05510

2. Valine Transaminase (rxn38055_c), EC 2.6.1.42, 2.6.1.6
   L-Valine + 2-Oxoglutarate <=> L-Glutamate + 3-Methyl-2-oxobutanoate  (cytosol)
   Genes: hpyi:K750_00815

3. Isoleucine Transaminase (rxn38053_c), EC 2.6.1.42
   L-Isoleucine + 2-Oxoglutarate <=> L-Glutamate + 3MOP  (cytosol)
   Genes: hpyi:K750_00815

4. BRANCHED-CHAINAMINOTRANSFERLEU-RXN (rxn38054_c), EC 2.6.1.42, 2.6.1.6, 2.6.1.67
   L-Leucine + 2-Oxoglutarate <=> L-Glutamate + 4MOP  (cytosol)
   Genes: hpyi:K750_00815

5. 3-methyl-2-oxobutanoate dehydrogenase, 4-Methyl-2-oxopentanoate transforming (rxn35554_c), EC 1.2.4.4
   4MOP + TPP + H+ <=> 3-Methyl-1-hydroxybutyl-TPP + CO2  (cytosol)
   Genes: vbs:EGM51_15505

6. 3-methyl-2-oxobutanoate dehydrogenase, 3-Methyl-2-oxopentanoate transforming (rxn35553_c), EC 1.2.4.4
   3MOP + TPP + H+ <=> 2-Methyl-1-hydroxybutyl-TPP + CO2  (cytosol)
   Genes: vbs:EGM51_15505

7. 3-methyl-2-oxobutanoate dehydrogenase (rxn35549_c), EC 1.2.4.4
   TPP + H+ + 3-Methyl-2-oxobutanoate <=> CO2 + 2-Methyl-1-hydroxypropyl-TPP  (cytosol)
   Genes: vbs:EGM51_15505

8. 3-methyl-2-oxobutanoate dehydrogenase, 2-Methyl-1-hydroxypropyl-ThPP transforming (rxn35551_c), EC 1.2.4.4
   2-Methyl-1-hydroxypropyl-TPP + Lipoamide <=> TPP + S-(2-Methylpropionyl)-dihydrolipoamide  (cytosol)
   Genes: vbs:EGM51_15505